A KEGG organism pathway
Organism: Roseburia intestinalis M50/1 (Prokaryotes > Bacteria > Clostridia > Roseburia)
The steps and any description are KEGG's general ones. This genome's genes are matched to them by orthology.

Reaction sequence 1 (genes listed for only part of it)
1) L-Arginine => Agmatine. L-Arginine <=> Agmatine + CO2 (R00566, EC 4.1.1.19). Catalysed by arginine decarboxylase: ROI_33440, ROI_13420.
2) Agmatine => Putrescine. Reaction R01157. No gene is listed for this step.
3) New starting compound: S-Adenosyl-L-methionine => S-Adenosylmethioninamine. Reaction R00178. No gene is listed for this step.
4) S-Adenosylmethioninamine + Putrescine => Spermidine. S-Adenosylmethioninamine + Putrescine <=> 5'-Methylthioadenosine + Spermidine (R01920, EC 2.5.1.16). Catalysed by spermidine synthase: ROI_13430.

Reaction sequence 2 (genes listed for only part of it)
1) L-Glutamate => L-Glutamyl 5-phosphate. Reaction R00239. No gene is listed for this step.
2) L-Glutamyl 5-phosphate => L-Glutamate 5-semialdehyde. L-Glutamate 5-semialdehyde + Orthophosphate + NADP+ <=> L-Glutamyl 5-phosphate + NADPH + H+ (R03313, EC 1.2.1.41). Catalysed by glutamate-5-semialdehyde dehydrogenase: ROI_24210.
3) L-Glutamate 5-semialdehyde <=> (S)-1-Pyrroline-5-carboxylate. L-Glutamate 5-semialdehyde <=> (S)-1-Pyrroline-5-carboxylate + H2O (R03314). Non-enzymatic.
4) (S)-1-Pyrroline-5-carboxylate <=> L-Proline. L-Proline + NADP+ <=> (S)-1-Pyrroline-5-carboxylate + NADPH + H+ (R01251, EC 1.5.1.2). Catalysed by pyrroline-5-carboxylate reductase: ROI_08590.

Further reactions
(S)-1-Pyrroline-5-carboxylate <=> L-Proline. L-Proline + NAD+ <=> (S)-1-Pyrroline-5-carboxylate + NADH + H+ (R01248, EC 1.5.1.2). Catalysed by pyrroline-5-carboxylate reductase: ROI_08590.
Agmatine => N-Carbamoylputrescine. Agmatine + H2O <=> N-Carbamoylputrescine + Ammonia (R01416, EC 3.5.3.12). Catalysed by agmatine deiminase: ROI_13460.
N-Carbamoylputrescine => Putrescine. N-Carbamoylputrescine + H2O <=> Putrescine + CO2 + Ammonia (R01152, EC 3.5.1.53). Catalysed by N-carbamoylputrescine amidase: ROI_13470.
Carboxyspermidine => Spermidine. Carboxyspermidine <=> Spermidine + CO2 (R09081, EC 4.1.1.96). Catalysed by carboxynorspermidine decarboxylase: ROI_13450.
N1-[(S)-3-amino-3-carboxypropyl]agmatine => N1-(3-Aminopropyl)agmatine. N1-[(S)-3-amino-3-carboxypropyl]agmatine <=> N1-(3-Aminopropyl)agmatine + CO2 (R13284, EC 4.1.1.127). Catalysed by carboxyaminopropylagmatine decarboxylase: ROI_13450.
Creatinine <=> Creatine. Creatinine + H2O <=> Creatine (R01884, EC 3.5.2.10). Catalysed by creatinine amidohydrolase: ROI_04050.
N-Methylhydantoin <=> N-Carbamoylsarcosine. ATP + N-Methylhydantoin + 2 H2O <=> ADP + Orthophosphate + N-Carbamoylsarcosine (R03187, EC 3.5.2.14). Catalysed by N-methylhydantoinase A: ROI_25640.
L-1-Pyrroline-3-hydroxy-5-carboxylate => Hydroxyproline. Hydroxyproline + NAD+ <=> L-1-Pyrroline-3-hydroxy-5-carboxylate + NADH + H+ (R03291, EC 1.5.1.2). Catalysed by pyrroline-5-carboxylate reductase: ROI_08590.
L-1-Pyrroline-3-hydroxy-5-carboxylate => Hydroxyproline. Hydroxyproline + NADP+ <=> L-1-Pyrroline-3-hydroxy-5-carboxylate + NADPH + H+ (R03293, EC 1.5.1.2). Catalysed by pyrroline-5-carboxylate reductase: ROI_08590.
L-erythro-4-Hydroxyglutamate => (4R)-4-Hydroxy-2-oxoglutarate. L-erythro-4-Hydroxyglutamate + 2-Oxoglutarate <=> (4R)-4-Hydroxy-2-oxoglutarate + L-Glutamate (R05052, EC 2.6.1.1). Catalysed by aspartate aminotransferase: ROI_38040.
Carboxynorspermidine => Norspermidine. Carboxynorspermidine <=> Norspermidine + CO2 (R09082, EC 4.1.1.96). Catalysed by carboxynorspermidine decarboxylase: ROI_13450.

Name of this pathway: Arginine and proline metabolism - Roseburia intestinalis M50/1
KEGG pathway rim00330
Class: Metabolism > Amino acid metabolism
